Gonzalez2010_N_pharaonis_metabolism (ankueken/concordant_complexes): Cysteine and methionine metabolism
Organism: an organism or community that the file does not name
17 reactions.
The model file names no subsystems; reactions are grouped by the subsystem or pathway that their identifiers have in BiGG, VMH, KEGG or MetaCyc, so a group may be only a fragment of its pathway.

1. O-Succinyl-L-homoserine succinate-lyase (adding cysteine) (R00999)
   H2O + O-Succinyl-L-homoserine -> 2-Oxobutanoate + NH3 + Succinate + 2 H+  (intracellular)

2. 2.3.1.30 (R00586)
   Acetyl-CoA + L-Serine <-> CoA + O-Acetyl-L-serine  (intracellular)

3. O3-Acetyl-L-serine acetate-lyase (adding hydrogen sulfide) (R00897)
   O-Acetyl-L-serine + Hydrogen sulfide + H+ -> Acetate + L-Cysteine  (intracellular)

4. 4.4.1.1; 4.4.1.8 (R00782)
   H2O + L-Cysteine -> NH3 + Pyruvate + Hydrogen sulfide + 2 H+  (intracellular)

5. O-Succinyl-L-homoserine succinate-lyase (adding cysteine) (R01288)
   O-Succinyl-L-homoserine + Hydrogen sulfide -> Succinate + L-Homocysteine  (intracellular)

6. S-Adenosyl-L-homocysteine hydrolase (R00192)
   H2O + S-Adenosyl-L-homocysteine <-> Adenosine + L-Homocysteine  (intracellular)

7. 5-Methyltetrahydropteroyltri-L-glutamate:L-homocysteine (R04405)
   5-Methyltetrahydropteroyltri-L-glutamate + L-Homocysteine -> Tetrahydropteroyltri-L-glutamate + L-Methionine  (intracellular)

8. ATP:L-methione S-adenosyltransferase (R00177)
   H2O + ATP + L-Methionine -> Pyrophosphate + S-Adenosyl-L-methionine + Orthophosphate + H+  (intracellular)

9. O-Acetyl-L-homoserine acetate-lyase (adding methanethiol) (R01287)
   O-Acetyl-L-homoserine + Hydrogen sulfide -> Acetate + L-Homocysteine  (intracellular)

10. O-Succinyl-L-homoserine succinate-lyase (adding cysteine) (R03260)
   O-Succinyl-L-homoserine + L-Cysteine -> L-Cystathionine + Succinate + H+  (intracellular)

11. L-Cystathionine L-homocysteine-lyase (deaminating) (R01286)
   H2O + L-Cystathionine -> NH3 + Pyruvate + H+ + L-Homocysteine  (intracellular)

12. O-Acetyl-L-homoserine succinate-lyase (adding cysteine) (R03217)
   O-Acetyl-L-homoserine + L-Cysteine -> L-Cystathionine + Acetate + H+  (intracellular)

13. 2.5.1.47; 2.5.1.48 (R03132)
   Thiosulfate + O-Acetyl-L-serine -> S-Sulfo-L-cysteine + Acetate + H+  (intracellular)

14. Acetyl-CoA:L-homoserine O-acetyltransferase (R01776)
   Acetyl-CoA + L-Homoserine -> CoA + O-Acetyl-L-homoserine  (intracellular)

15. 2.5.1.49 (R02026)
   Thiosulfate + Thioredoxin + O-Acetyl-L-homoserine -> Oxidized thioredoxin + Acetate + 2 H+ + L-Homocysteine + Sulfite  (intracellular)

16. 2.6.1.1 (R02433)
   L-Cysteate + 2-Oxoglutarate + H+ <-> 3-Sulfopyruvate + L-Glutamate  (intracellular)

17. 4.4.1.1; 4.4.1.8 (R02408)
   H2O + L-Cystine -> NH3 + Thiocysteine + Pyruvate + H+  (intracellular)